Inorganic Ion Transport and Metabolism in Actinomyces graevenitzii C83
Subsystem of EMBL GEMs Actinomyces graevenitzii C83, a genome-scale metabolic model of Actinomyces graevenitzii C83. It holds 25 reactions and 11 genes.
The model file names no subsystems; reactions are grouped by the subsystem or pathway that their identifiers have in BiGG, VMH, KEGG or MetaCyc, so a group may be only a fragment of its pathway.

1. Calcium / sodium antiporter (1:1)
   Calcium [cytosol] + Sodium [periplasm] <=> Sodium [cytosol] + Calcium [periplasm]

2. Chloride transport out via proton antiport (2:1) (periplasm)
   H+ [cytosol] + 2 Chloride [periplasm] => 2 Chloride [cytosol] + H+ [periplasm]
   Genes: WP_005984837.1

3. Copper (Cu+2) ABC transporter (periplasm), EC 3.6.3.4
   ATP [cytosol] + Cu2+ [cytosol] + H2O [cytosol] => ADP [cytosol] + H+ [cytosol] + Phosphate [cytosol] + Cu2+ [periplasm]
   Genes: WP_005987194.1

4. Iron (II) transport via ABC system (periplasm)
   ATP [cytosol] + H2O [cytosol] + Fe2+ [periplasm] => ADP [cytosol] + Fe2+ [cytosol] + H+ [cytosol] + Phosphate [cytosol]
   Genes: WP_040316368.1

5. Hydrogen sulfide oxidation
   Hydrogen sulfide + 2 O2 => 2 H+ + Sulfate  (cytosol)

6. Magnesium (Mg+2) ABC transporter (ubtake, periplasm), EC 3.6.3.2
   ATP [cytosol] + H2O [cytosol] + Magnesium [periplasm] => ADP [cytosol] + H+ [cytosol] + Magnesium [cytosol] + Phosphate [cytosol]
   Genes: WP_005985256.1

7. Sodium transport out via proton antiport (cytoplasm to periplasm)
   Sodium [cytosol] + H+ [periplasm] => H+ [cytosol] + Sodium [periplasm]
   Genes: WP_005985043.1 or WP_005987001.1

8. Ammonia reversible transport (periplasm)
   Ammonium [periplasm] <=> Ammonium [cytosol]
   Genes: none (spontaneous)

9. Phosphate transport via ABC system (uptake, periplasm), EC 3.6.3.27
   ATP [cytosol] + H2O [cytosol] + Phosphate [periplasm] => ADP [cytosol] + H+ [cytosol] + 2 Phosphate [cytosol]

10. Cadmium (Cd+2) ABC transporter (periplasm), EC 3.6.3.46
   ATP [cytosol] + Cadmium [cytosol] + H2O [cytosol] => ADP [cytosol] + H+ [cytosol] + Phosphate [cytosol] + Cadmium [periplasm]
   Genes: WP_005987194.1

11. Cadmium (+2) transport in via permease (no H+)
   Cadmium [periplasm] => Cadmium [cytosol]

12. Cadmium (Cd+2) transport out via proton antiport (periplasm)
   Cadmium [cytosol] + H+ [periplasm] => H+ [cytosol] + Cadmium [periplasm]
   Genes: WP_005987754.1

13. Cobalt (Co+2) ABC transporter (periplasm)
   ATP [cytosol] + Co2+ [cytosol] + H2O [cytosol] => ADP [cytosol] + H+ [cytosol] + Phosphate [cytosol] + Co2+ [periplasm]
   Genes: WP_005987194.1

14. Cobalt transport in via permease (no H+)
   Co2+ [periplasm] => Co2+ [cytosol]

15. Cobalt (Co+2) transport out via proton antiport (periplasm)
   Co2+ [cytosol] + H+ [periplasm] => H+ [cytosol] + Co2+ [periplasm]
   Genes: WP_005987754.1

16. Potassium transport in via proton symport (periplasm)
   H+ [periplasm] + Potassium [periplasm] => H+ [cytosol] + Potassium [cytosol]
   Genes: WP_040315643.1

17. Potassium transport out via proton antiport (periplasm)
   Potassium [cytosol] + H+ [periplasm] => H+ [cytosol] + Potassium [periplasm]
   Genes: WP_005985043.1

18. Manganese (Mn+2) transport out via proton antiport (periplasm)
   Mn2+ [cytosol] + H+ [periplasm] => H+ [cytosol] + Mn2+ [periplasm]
   Genes: WP_005987754.1

19. Manganese Mn2 transport via ABC system periplasm, EC 3.6.3.35
   ATP [cytosol] + H2O [cytosol] + Mn2+ [periplasm] => ADP [cytosol] + H+ [cytosol] + Mn2+ [cytosol] + Phosphate [cytosol]
   Genes: WP_005984605.1 and WP_005984611.1 and WP_005985546.1

20. Nickle (Ni+2) ABC transporter (periplasm), EC 3.6.3.24
   ATP [cytosol] + H2O [cytosol] + Nickel [cytosol] => ADP [cytosol] + H+ [cytosol] + Phosphate [cytosol] + Nickel [periplasm]
   Genes: WP_005987194.1

21. Nickel (+2) transport in via permease (no H+)
   Nickel [periplasm] => Nickel [cytosol]

22. Nickle (Ni+2) transport out via proton antiport (periplasm)
   Nickel [cytosol] + H+ [periplasm] => H+ [cytosol] + Nickel [periplasm]
   Genes: WP_005987754.1

23. Zinc (Zn+2) ABC transporter, efflux (periplasm), EC 3.6.3.5
   ATP [cytosol] + H2O [cytosol] + Zinc [cytosol] => ADP [cytosol] + H+ [cytosol] + Phosphate [cytosol] + Zinc [periplasm]
   Genes: WP_005987194.1

24. Zinc (Zn+2) transport via ABC system (periplasm), EC 3.6.3.5
   ATP [cytosol] + H2O [cytosol] + Zinc [periplasm] => ADP [cytosol] + H+ [cytosol] + Phosphate [cytosol] + Zinc [cytosol]
   Genes: WP_005984605.1 and WP_005984611.1 and WP_005985546.1

25. Zinc (Zn+2) transport out via proton antiport (periplasm)
   Zinc [cytosol] + H+ [periplasm] => H+ [cytosol] + Zinc [periplasm]
   Genes: WP_005987754.1

Genes: WP_005987194.1, WP_005987754.1, WP_005984837.1, WP_040316368.1, WP_040315643.1, WP_005985043.1, WP_005985256.1, WP_005984605.1, WP_005984611.1, WP_005985546.1, WP_005987001.1